Pathway: RNA polymerase - Neorhizobium sp. NCHU2750
KEGG pathway nen03020
Organism: Neorhizobium sp. NCHU2750 (Prokaryotes > Bacteria > Alphaproteobacteria > Neorhizobium)
The steps and any description are KEGG's general ones. This genome's genes are matched to them by orthology.
Class: Genetic Information Processing > Transcription

Genes
  rpoB (NCHU2750_13650): DNA-directed RNA polymerase beta subunit [K03043; EC 2.7.7.6]
  rpoC (NCHU2750_13660): DNA-directed RNA polymerase beta'' subunit [K03046; EC 2.7.7.6]
  rpoA (NCHU2750_13980): DNA-directed RNA polymerase alpha subunit [K03040; EC 2.7.7.6]
  rpoZ (NCHU2750_09110): DNA-directed RNA polymerase omega subunit [K03060; EC 2.7.7.6]
